Pathway: Pyruvate metabolism - Amycolatopsis sp. CA-230715
KEGG pathway amyz00620
Organism: Amycolatopsis sp. CA-230715 (Prokaryotes > Bacteria > Actinomycetota > Amycolatopsis)
Projected from a reference pathway through KEGG orthologs, so not all of it need apply to this organism.
Only part of this genome's gene assignments is listed here.
Class: Metabolism > Carbohydrate metabolism

Pyruvate oxidation, pyruvate => acetyl-CoA (module M00307, complete in this genome)
1. Pyruvate + Thiamin diphosphate => 2-(alpha-Hydroxyethyl)thiamine diphosphate. Pyruvate + Thiamin diphosphate <=> 2-(alpha-Hydroxyethyl)thiamine diphosphate + CO2 (R00014, EC 1.2.4.1). Catalysed by pyruvate dehydrogenase E1 component: aceE_1 (HUW46_00109), aceE_2 (HUW46_06541).
2. 2-(alpha-Hydroxyethyl)thiamine diphosphate + Enzyme N6-(lipoyl)lysine <=> [Dihydrolipoyllysine-residue acetyltransferase] S-acetyldihydrolipoyllysine + Thiamin diphosphate (R03270, EC 1.2.4.1). Catalysed by pyruvate dehydrogenase E1 component: aceE_1, aceE_2.
3. [Dihydrolipoyllysine-residue acetyltransferase] S-acetyldihydrolipoyllysine <=> Acetyl-CoA + Enzyme N6-(dihydrolipoyl)lysine. Acetyl-CoA + Enzyme N6-(dihydrolipoyl)lysine <=> CoA + [Dihydrolipoyllysine-residue acetyltransferase] S-acetyldihydrolipoyllysine (R02569, EC 2.3.1.12). Catalysed by pyruvate dehydrogenase E2 component (dihydrolipoyllysine-residue acetyltransferase): aceF (HUW46_06598).
  Alternative to steps 1-3: Pyruvate => Acetyl-CoA. Pyruvate + CoA + NAD+ <=> Acetyl-CoA + CO2 + NADH + H+ (R00209, EC 1.2.1.104). Catalysed by pyruvate dehydrogenase E1 component: aceE_1, aceE_2; dihydrolipoyl dehydrogenase: pdhD (HUW46_06599), lpdC (HUW46_06826); pyruvate dehydrogenase E2 component (dihydrolipoyllysine-residue acetyltransferase): aceF. Alternatively: 2 Reduced ferredoxin + Acetyl-CoA + CO2 + 2 H+ <=> 2 Oxidized ferredoxin + Pyruvate + CoA (R01196, EC 1.2.7.1, 1.2.7.11). Catalysed by pyruvate ferredoxin oxidoreductase alpha subunit: porA (HUW46_01358); pyruvate ferredoxin oxidoreductase beta subunit: porB (HUW46_01357); 2-oxoglutarate/2-oxoacid ferredoxin oxidoreductase subunit alpha: korA (HUW46_03230); 2-oxoglutarate/2-oxoacid ferredoxin oxidoreductase subunit beta: korB (HUW46_03231); 2-oxoisovalerate/pyruvate ferredoxin oxidoreductase gamma subunit: porC (HUW46_01359).
4. Enzyme N6-(dihydrolipoyl)lysine <=> Enzyme N6-(lipoyl)lysine. Enzyme N6-(dihydrolipoyl)lysine + NAD+ <=> Enzyme N6-(lipoyl)lysine + NADH + H+ (R07618, EC 1.8.1.4). Catalysed by dihydrolipoyl dehydrogenase: pdhD, lpdC.

Phosphate acetyltransferase-acetate kinase pathway, acetyl-CoA => acetate (module M00579, partly present)
1. Acetyl-CoA <=> Acetyl phosphate. Acetyl-CoA + Orthophosphate <=> CoA + Acetyl phosphate (R00230, EC 2.3.1.8). Catalysed by phosphotransacetylase: eutD (HUW46_08736).
2. Acetyl phosphate <=> Acetate. ATP + Acetate <=> ADP + Acetyl phosphate (R00315, EC 2.7.2.1). Catalysed by acetate kinase: ackA (HUW46_01381).

Further reactions
  Oxaloacetate <=> (S)-Malate. (S)-Malate + NAD+ <=> Oxaloacetate + NADH + H+ (R00342, EC 1.1.1.37). Catalysed by malate dehydrogenase: mdh_2 (HUW46_08448).
  Acetyl phosphate => Acetate. Acetyl phosphate + H2O <=> Acetate + Orthophosphate (R00317, EC 3.6.1.7). Catalysed by acylphosphatase: acyP (HUW46_06314).
  Acetate <=> Acetyl adenylate. ATP + Acetate <=> Diphosphate + Acetyl adenylate (R00316, EC 6.2.1.1). Catalysed by acetyl-CoA synthetase: acsA_1 (HUW46_03441), acsA_3 (HUW46_04822), acsA_5 (HUW46_08987).
  Acetyl adenylate <=> Acetyl-CoA. Acetyl adenylate + CoA <=> AMP + Acetyl-CoA (R00236, EC 6.2.1.1). Catalysed by acetyl-CoA synthetase: acsA_1, acsA_3, acsA_5.
  Acetyl-CoA => Acetoacetyl-CoA. 2 Acetyl-CoA <=> CoA + Acetoacetyl-CoA (R00238, EC 2.3.1.9). Catalysed by acetyl-CoA C-acetyltransferase: HUW46_00298, fadI (HUW46_04028), fadA_10 (HUW46_05539), fadA_11 (HUW46_05789), HUW46_06161, fadA5_3 (HUW46_08289).
  Acetyl-CoA => (S)-Malate. (S)-Malate + CoA <=> Acetyl-CoA + H2O + Glyoxylate (R00472, EC 2.3.3.9). Catalysed by malate synthase: aceB_1 (HUW46_06325), aceB_2 (HUW46_06760).
  Pyruvate => Oxaloacetate. ATP + Pyruvate + HCO3- <=> ADP + Orthophosphate + Oxaloacetate (R00344, EC 6.4.1.1). Catalysed by pyruvate carboxylase: mhpE (HUW46_06269).
  Pyruvate => Acetate. Pyruvate + Ubiquinone + H2O <=> Acetate + Ubiquinol + CO2 (R03145, EC 1.2.5.1). Catalysed by pyruvate dehydrogenase (quinone): poxB (HUW46_01703), ydaP (HUW46_09544).
  Acetyl-CoA => Malonyl-CoA. ATP + Acetyl-CoA + HCO3- <=> ADP + Orthophosphate + Malonyl-CoA (R00742, EC 6.4.1.2). Catalysed by acetyl-CoA/propionyl-CoA/long-chain acyl-CoA carboxylase, biotin carboxylase, biotin carboxyl carrier protein: HUW46_02771; acetyl-CoA/propionyl-CoA carboxylase carboxyl transferase subunit: accD6 (HUW46_03419).
  Acetyl-CoA => alpha-Isopropylmalate. alpha-Isopropylmalate + CoA <=> Acetyl-CoA + 3-Methyl-2-oxobutanoic acid + H2O (R01213, EC 2.3.3.13). Catalysed by 2-isopropylmalate synthase: cimA (HUW46_01418), leuA (HUW46_04758).
  Oxaloacetate <=> Phosphoenolpyruvate. GTP + Oxaloacetate <=> GDP + Phosphoenolpyruvate + CO2 (R00431, EC 4.1.1.32). Catalysed by phosphoenolpyruvate carboxykinase (GTP): pckG (HUW46_04006).
  Oxaloacetate <=> Phosphoenolpyruvate. ITP + Oxaloacetate <=> IDP + Phosphoenolpyruvate + CO2 (R00726, EC 4.1.1.32). Catalysed by phosphoenolpyruvate carboxykinase (GTP): pckG.
  (S)-Malate <=> Fumarate. (S)-Malate <=> Fumarate + H2O (R01082, EC 4.2.1.2). Catalysed by fumarate hydratase, class I: fumA (HUW46_00845); fumarate hydratase, class II: fumC (HUW46_05597).
  (S)-Lactate => Pyruvate. (S)-Lactate + 2 Ferricytochrome c <=> Pyruvate + 2 Ferrocytochrome c + 2 H+ (R00196, EC 1.1.2.3). Catalysed by L-lactate dehydrogenase (cytochrome): lldD (HUW46_06540).
  (S)-Lactate <=> Pyruvate. (S)-Lactate + NAD+ <=> Pyruvate + NADH + H+ (R00703, EC 1.1.1.27). Catalysed by L-lactate dehydrogenase: ldh2 (HUW46_01375).
  Ethanol <=> Acetaldehyde. Ethanol + NADP+ <=> Acetaldehyde + NADPH + H+ (R00746, EC 1.1.1.2). Catalysed by alcohol dehydrogenase (NADP+): adhA_2 (HUW46_05266).
  Acetaldehyde <=> Acetyl-CoA. Acetaldehyde + CoA + NAD+ <=> Acetyl-CoA + NADH + H+ (R00228, EC 1.2.1.10). Catalysed by acetaldehyde dehydrogenase: mhpF (HUW46_07261).
  Acetaldehyde <=> Acetate. Acetaldehyde + NAD+ + H2O <=> Acetate + NADH + H+ (R00710, EC 1.2.1.3). Catalysed by aldehyde dehydrogenase (NAD+): puuC_1 (HUW46_00940), aldA (HUW46_02820), betB_3 (HUW46_08235).
  Acetaldehyde <=> Acetate. Acetaldehyde + NADP+ + H2O <=> Acetate + NADPH + H+ (R00711, EC 1.2.1.-). Catalysed by aldehyde dehydrogenase: thcA (HUW46_05354).
  Ethanol <=> Acetaldehyde. Ethanol + NAD+ <=> Acetaldehyde + NADH + H+ (R00754, EC 1.1.1.1). Catalysed by S-(hydroxymethyl)glutathione dehydrogenase / alcohol dehydrogenase: adhD (HUW46_00942); alcohol dehydrogenase, propanol-preferring: adhA_1 (HUW46_01352).

Modules complete in this genome
  Pyruvate oxidation, pyruvate => acetyl-CoA (M00307)
